One subsystem of lane121s003995_shovill (franciscozorrilla/soil_auxo), a genome-scale metabolic model of an organism or community that the file does not name: 5 reactions and 5 genes.
The model file names no subsystems; reactions are grouped by the subsystem or pathway that their identifiers have in BiGG, VMH, KEGG or MetaCyc, so a group may be only a fragment of its pathway.

1. 1,3-propanediol dehydrogenase, EC 1.1.1.202
   3-Hydroxypropanal + H+ + Nicotinamide adenine dinucleotide - reduced ⇌ 1,3-Propanediol + Nicotinamide adenine dinucleotide  (cytosol)
   Genes: contig00001_656 or contig00003_193
   Rhea 23188, 23189; KEGG R03119; MetaNetX MNXR94691

2. Isobutyryl-CoA mutase, EC 5.4.99.13
   Butanoyl-CoA ⇌ Isobutyryl-CoA  (cytosol)
   Rhea 13141, 13142; KEGG R01181; MetaNetX MNXR100777

3. Inositol 2-dehydrogenase, EC 1.1.1.18
   Myo-Inositol + Nicotinamide adenine dinucleotide → 2-Inosose + H+ + Nicotinamide adenine dinucleotide - reduced  (cytosol)
   Genes: contig00008_53 or contig00026_27
   Rhea 16949, 16950; KEGG R01183; MetaNetX MNXR100842

4. 3-oxoacid CoA-transferase (Succinyl-CoA: acetoacetate), EC 2.8.3.5
   Acetoacetate + Succinyl-CoA ⇌ Acetoacetyl-CoA + Succinate  (cytosol)
   Rhea 25480, 25481; KEGG R00410; MetaNetX MNXR102148

5. Pyruvate,phosphate dikinase., EC 2.7.9.1
   ATP + Phosphate + Pyruvate → AMP + H+ + Phosphoenolpyruvate + Diphosphate  (cytosol)
   Genes: contig00015_77
   Rhea 10756, 10757; KEGG R00206; MetaNetX MNXR103107

Subsystem: Central Metabolism